De Novo Triacylglycerol Biosynthesis TG(15:0/20:3(5Z,8Z,11Z)/18:1(11Z)) (SMP0151558)

Organism: Bos taurus
Category: Metabolite Pathway / Metabolic
Propagated by homology from SMP0017234

Reactions among these elements:
1. Dihydroxyacetone phosphate + NADH => Glycerol 3-phosphate + NAD; catalyst: Glycerol-3-phosphate dehydrogenase [NAD(+)], cytoplasmic (GPD1)
2. Pentadecanoyl-CoA + Glycerol 3-phosphate => Coenzyme A + LysoPA(15:0/0:0); catalyst: Glycerol-3-phosphate acyltransferase (GNPAT), glycerol-3-phosphate acyltransferase
3. LysoPA(15:0/0:0) + Meadoyl-CoA => Coenzyme A + PA(15:0/20:3(5Z,8Z,11Z)); catalyst: 1-Acyl-sn-glycerol-3-phosphate acyltransferase (AGPAT1)
4. PA(15:0/20:3(5Z,8Z,11Z)) + Water => DG(15:0/20:3(5Z,8Z,11Z)/0:0) + Phosphate; catalyst: Phosphatidate phosphatase
5. DG(15:0/20:3(5Z,8Z,11Z)/0:0) + cis-Vaccenoyl-CoA => TG(15:0/20:3(5Z,8Z,11Z)/18:1(11Z)) + Coenzyme A; catalyst: Diacylglycerol O-acyltransferase

Proteins:
Glycerol-3-phosphate dehydrogenase [NAD(+)], cytoplasmic (GPD1, Q5EA88)

Metabolites:
cis-Vaccenoyl-CoA; Coenzyme A; DG(15:0/20:3(5Z,8Z,11Z)/0:0); Dihydroxyacetone phosphate; Glycerol 3-phosphate; Hydrogen Ion; LysoPA(15:0/0:0); Meadoyl-CoA; NAD; NADH; PA(15:0/20:3(5Z,8Z,11Z)); Pentadecanoyl-CoA; Phosphate; TG(15:0/20:3(5Z,8Z,11Z)/18:1(11Z)); Water

Summary:
A triglyceride (TG, triacylglycerol, TAG, or triacylglyceride) is an ester derived from glycerol and three fatty acids. Triglycerides are the main constituents of body fat in humans and other animals, as well as vegetable fat. They are also present in the blood to enable the bidirectional transference of adipose fat and blood glucose from the liver, and are a major component of human skin oils. (Wikipedia) De novo biosynthesis of triglycerides is also known as the phosphatidic acid pathway, and it is mainly associated with the liver and adipose tissue. All membrane-localized enzymes are coloured dark green in the image. First, dihydroxyacetone phosphate (or glycerone phosphate) from glycolysis is used by the cytosolic enzyme glycerol-3-phosphate dehydrogenase [NAD(+)] to synthesize sn-glycerol 3-phosphate. Second, the mitochondrial outer membrane enzyme glycerol-3-phosphate acyltransferase esterifies an acyl-group to the sn-1 position of sn-glycerol 3-phosphate to form 1-acyl-sn-glycerol 3-phosphate (lysophosphatidic acid or LPA). The next three steps are localized to the endoplasmic reticulum membrane. The enzyme 1-acyl-sn-glycerol-3-phosphate acyltransferase converts LPA into phosphatidic acid (1,2-diacyl-sn-glycerol 3-phosphate) by esterifying an acyl-group to the sn-2 position of the glycerol backbone. Next, magnesium-dependent phosphatidate phosphatase catalyzes the conversion of phosphatidic acid into diacylglycerol. Last, the enzyme diacylglycerol O-acyltransferase synthesizes triacylglycerol from diacylglycerol and a fatty acyl-CoA.

References:
PMID 16305752, PMID 16276094, PMID 11860120, PMID 19393038, PMID 11827942, PMID 12077321